Cardiolipin Biosynthesis CL(12:0/a-17:0/21:0/25:0) (SMP0619326)

Organism: Rattus norvegicus
Category: Metabolite Pathway / Metabolic
Propagated by homology from SMP0192451

Summary
Cardiolipin (CL) is an important component of the inner mitochondrial membrane where it constitutes about 20% of the total lipid composition. It is essential for the optimal function of numerous enzymes that are involved in mitochondrial energy metabolism (Wikipedia). Cardiolipin biosynthesis occurs mainly in the mitochondria, but there also exists an alternative synthesis route for CDP-diacylglycerol that takes place in the endoplasmic reticulum. This second route may supplement this pathway. All membrane-localized enzymes are coloured dark green in the image. First, dihydroxyacetone phosphate (or glycerone phosphate) from glycolysis is used by the cytosolic enzyme glycerol-3-phosphate dehydrogenase [NAD(+)] to synthesize sn-glycerol 3-phosphate. Second, the mitochondrial outer membrane enzyme glycerol-3-phosphate acyltransferase esterifies an acyl-group to the sn-1 position of sn-glycerol 3-phosphate to form 1-acyl-sn-glycerol 3-phosphate (lysophosphatidic acid or LPA). Third, the enzyme 1-acyl-sn-glycerol-3-phosphate acyltransferase converts LPA into phosphatidic acid (PA or 1,2-diacyl-sn-glycerol 3-phosphate) by esterifying an acyl-group to the sn-2 position of the glycerol backbone. PA is then transferred to the inner mitochondrial membrane to continue cardiolipin synthesis. Fourth, magnesium-dependent phosphatidate cytidylyltransferase catalyzes the conversion of PA into CDP-diacylglycerol. Fifth, CDP-diacylglycerol--glycerol-3-phosphate 3-phosphatidyltransferase synthesizes phosphatidylglycerophosphate (PGP). Sixth, phosphatidylglycerophosphatase and protein-tyrosine phosphatase dephosphorylates PGP to form phosphatidylglycerol (PG). Last, cardiolipin synthase catalyzes the synthesis of cardiolipin by transferring a phosphatidyl group from a second CDP-diacylglycerol to PG. It requires a divalent metal cation cofactor.

References
PMID 15057822, PMID 22673903, PMID 15489334, PMID 15632090